A KEGG organism pathway
Organism: Chryseobacterium sp. D764 (Prokaryotes > Bacteria > Bacteroidota > Chryseobacterium)
The steps and any description are KEGG's general ones. This genome's genes are matched to them by orthology.
Only part of this genome's gene assignments is listed here.

## Reactions
L-Tyrosine => L-Tyrosyl-tRNA(Tyr). ATP + L-Tyrosine + tRNA(Tyr) <=> AMP + Diphosphate + L-Tyrosyl-tRNA(Tyr) (R02918, EC 6.1.1.1). Catalysed by tyrosyl-tRNA synthetase: tyrS (KYG33_10295), tyrS (KYG33_20670).
L-Alanine => L-Alanyl-tRNA. ATP + L-Alanine + tRNA(Ala) <=> AMP + Diphosphate + L-Alanyl-tRNA (R03038, EC 6.1.1.7). Catalysed by alanyl-tRNA synthetase: alaS (KYG33_21380).
L-Arginine => L-Arginyl-tRNA(Arg). ATP + L-Arginine + tRNA(Arg) <=> AMP + Diphosphate + L-Arginyl-tRNA(Arg) (R03646, EC 6.1.1.19). Catalysed by arginyl-tRNA synthetase: argS (KYG33_11390).
L-Asparagine => L-Asparaginyl-tRNA(Asn). ATP + L-Asparagine + tRNA(Asn) <=> AMP + Diphosphate + L-Asparaginyl-tRNA(Asn) (R03648, EC 6.1.1.22). Catalysed by asparaginyl-tRNA synthetase: asnS (KYG33_10130).
L-Cysteine => L-Cysteinyl-tRNA(Cys). ATP + L-Cysteine + tRNA(Cys) <=> AMP + Diphosphate + L-Cysteinyl-tRNA(Cys) (R03650, EC 6.1.1.16). Catalysed by cysteinyl-tRNA synthetase: cysS (KYG33_17420).
Glycine => Glycyl-tRNA(Gly). ATP + Glycine + tRNA(Gly) <=> AMP + Diphosphate + Glycyl-tRNA(Gly) (R03654, EC 6.1.1.14). Catalysed by glycyl-tRNA synthetase: KYG33_15845.
L-Histidine => L-Histidyl-tRNA(His). ATP + L-Histidine + tRNA(His) <=> AMP + Diphosphate + L-Histidyl-tRNA(His) (R03655, EC 6.1.1.21). Catalysed by histidyl-tRNA synthetase: hisS (KYG33_05175).
L-Isoleucine => L-Isoleucyl-tRNA(Ile). ATP + L-Isoleucine + tRNA(Ile) <=> AMP + Diphosphate + L-Isoleucyl-tRNA(Ile) (R03656, EC 6.1.1.5). Catalysed by isoleucyl-tRNA synthetase: ileS (KYG33_13165).
L-Leucine => L-Leucyl-tRNA. ATP + L-Leucine + tRNA(Leu) <=> AMP + Diphosphate + L-Leucyl-tRNA (R03657, EC 6.1.1.4). Catalysed by leucyl-tRNA synthetase: leuS (KYG33_12320).
L-Lysine => L-Lysyl-tRNA. ATP + L-Lysine + tRNA(Lys) <=> AMP + Diphosphate + L-Lysyl-tRNA (R03658, EC 6.1.1.6). Catalysed by lysyl-tRNA synthetase, class II: lysS (KYG33_22160).
L-Methionine => L-Methionyl-tRNA. ATP + L-Methionine + tRNA(Met) <=> AMP + Diphosphate + L-Methionyl-tRNA (R03659, EC 6.1.1.10). Catalysed by methionyl-tRNA synthetase: metG (KYG33_00085).
L-Methionyl-tRNA + 10-Formyltetrahydrofolate <=> Tetrahydrofolate + N-Formylmethionyl-tRNA (R03940, EC 2.1.2.9). Catalysed by methionyl-tRNA formyltransferase: fmt (KYG33_10840).
L-Phenylalanine => L-Phenylalanyl-tRNA(Phe). ATP + L-Phenylalanine + tRNA(Phe) <=> AMP + Diphosphate + L-Phenylalanyl-tRNA(Phe) (R03660, EC 6.1.1.20). Catalysed by phenylalanyl-tRNA synthetase alpha chain: pheS (KYG33_19555); phenylalanyl-tRNA synthetase beta chain: pheT (KYG33_06520).
L-Proline => L-Prolyl-tRNA(Pro). ATP + L-Proline + tRNA(Pro) <=> AMP + Diphosphate + L-Prolyl-tRNA(Pro) (R03661, EC 6.1.1.15). Catalysed by prolyl-tRNA synthetase: proS (KYG33_21490).
L-Serine => L-Seryl-tRNA(Ser). ATP + L-Serine + tRNA(Ser) <=> AMP + Diphosphate + L-Seryl-tRNA(Ser) (R03662, EC 6.1.1.11). Catalysed by seryl-tRNA synthetase: serS (KYG33_13460).
L-Threonine => L-Threonyl-tRNA(Thr). ATP + L-Threonine + tRNA(Thr) <=> AMP + Diphosphate + L-Threonyl-tRNA(Thr) (R03663, EC 6.1.1.3). Catalysed by threonyl-tRNA synthetase: thrS (KYG33_03195).
L-Tryptophan => L-Tryptophanyl-tRNA(Trp). ATP + L-Tryptophan + tRNA(Trp) <=> AMP + Diphosphate + L-Tryptophanyl-tRNA(Trp) (R03664, EC 6.1.1.2). Catalysed by tryptophanyl-tRNA synthetase: trpS (KYG33_13195).
L-Valine => L-Valyl-tRNA(Val). ATP + L-Valine + tRNA(Val) <=> AMP + Diphosphate + L-Valyl-tRNA(Val) (R03665, EC 6.1.1.9). Catalysed by valyl-tRNA synthetase: KYG33_10070.
L-Aspartate => L-Aspartyl-tRNA(Asp). tRNA(Asp) + L-Aspartate + ATP <=> L-Aspartyl-tRNA(Asp) + Diphosphate + AMP (R05577, EC 6.1.1.12). Catalysed by aspartyl-tRNA synthetase: aspS (KYG33_12190).
L-Glutamate => L-Glutamyl-tRNA(Glu). tRNA(Glu) + L-Glutamate + ATP <=> L-Glutamyl-tRNA(Glu) + Diphosphate + AMP (R05578, EC 6.1.1.17). Catalysed by glutamyl-tRNA synthetase: gltX (KYG33_12545).
L-Serine => L-Seryl-tRNA(Sec). ATP + L-Serine + tRNA(Sec) <=> AMP + Diphosphate + L-Seryl-tRNA(Sec) (R08218, EC 6.1.1.11). Catalysed by seryl-tRNA synthetase: serS.

## Other genes on the map
KYG33_13900: tRNA-Asn [K14220]
KYG33_20520: tRNA-Asp [K14221]
KYG33_10640: tRNA-Gln [K14223]
KYG33_08940: tRNA-Phe [K14231]
KYG33_18815: tRNA-Trp [K14235]

This pathway is Aminoacyl-tRNA biosynthesis - Chryseobacterium sp. D764.
KEGG pathway chrd00970
Class: Genetic Information Processing > Translation
